Metabolic pathways - Synechocystis sp. PCC 6803 (part 4 of 6)
KEGG pathway syz01100
Organism: Synechocystis sp. PCC 6803 (Prokaryotes > Bacteria > Cyanobacteriota > Synechocystis)
Projected from a reference pathway through KEGG orthologs, so not all of it need apply to this organism.

## Molybdenum cofactor biosynthesis, GTP => molybdenum cofactor (module M00880, partly present)
Step 1: GTP <=> (8S)-3',8-Cyclo-7,8-dihydroguanosine 5'-triphosphate. GTP + S-Adenosyl-L-methionine + Reduced acceptor <=> (8S)-3',8-Cyclo-7,8-dihydroguanosine 5'-triphosphate + 5'-Deoxyadenosine + L-Methionine + Acceptor (R09394, EC 4.1.99.22). Catalysed by GTP 3',8-cyclase: moaA (MYO_125130).
Step 2: (8S)-3',8-Cyclo-7,8-dihydroguanosine 5'-triphosphate <=> Precursor Z. (8S)-3',8-Cyclo-7,8-dihydroguanosine 5'-triphosphate + H2O <=> Precursor Z + Diphosphate (R11372, EC 4.6.1.17). Catalysed by cyclic pyranopterin monophosphate synthase: moaC (MYO_125140).
Step 3: Precursor Z <=> Molybdopterin. Precursor Z + 2 Thiocarboxy-[sulfur-carrier protein] <=> Molybdopterin + 2 Sulfur-carrier protein (R09395, EC 2.8.1.12). Catalysed by molybdopterin synthase catalytic subunit: moaE (MYO_125160).
Step 4: Molybdopterin <=> Adenylated molybdopterin. Reaction R09726. No gene is listed for this step.
Step 5: Adenylated molybdopterin <=> Molybdoenzyme molybdenum cofactor. Adenylated molybdopterin + Molybdate <=> Molybdoenzyme molybdenum cofactor + AMP + H2O (R09735, EC 2.10.1.1). Catalysed by molybdopterin molybdotransferase: moeA (MYO_125120).

## Adenine ribonucleotide degradation, AMP => Urate (module M00958, partly present)
Step 1: AMP <=> IMP. Reaction R00181. No gene is listed for this step.
Step 2: IMP <=> Inosine. IMP + H2O <=> Inosine + Orthophosphate (R01126, EC 3.1.3.5). Catalysed by 5'/3'-nucleotidase: MYO_131580, MYO_19130; 5'-nucleotidase / UDP-sugar diphosphatase: MYO_127360.
Step 3: From the substrate of step 1: AMP <=> Adenosine. AMP + H2O <=> Adenosine + Orthophosphate (R00183, EC 3.1.3.5). Catalysed by 5'/3'-nucleotidase: MYO_131580, MYO_19130; 5'-nucleotidase / UDP-sugar diphosphatase: MYO_127360.
Step 4: Adenosine <=> Inosine. Adenosine + H2O <=> Inosine + Ammonia (R01560, EC 3.5.4.4). Catalysed by purine-nucleoside/S-methyl-5'-thioadenosine phosphorylase / adenosine deaminase: MYO_130450.
Step 5: Inosine <=> Hypoxanthine. Inosine + Orthophosphate <=> Hypoxanthine + alpha-D-Ribose 1-phosphate (R01863, EC 2.4.2.1). Catalysed by purine-nucleoside/S-methyl-5'-thioadenosine phosphorylase / adenosine deaminase: MYO_130450.
Step 6: Hypoxanthine <=> Xanthine. Reaction R01768 or R01769. No gene is listed for this step.
Step 7: Xanthine <=> Urate. Reaction R02103 or R02107. No gene is listed for this step.

## Phenylalanine biosynthesis, chorismate => phenylpyruvate => phenylalanine (module M00024, partly present)
Step 1: Chorismate <=> Prephenate (R01715, EC 5.4.99.5). Catalysed by chorismate mutase: aroH (MYO_126910).
Step 2: Prephenate <=> Phenylpyruvate. Prephenate <=> Phenylpyruvate + H2O + CO2 (R01373, EC 4.2.1.51). Catalysed by prephenate dehydratase: pheA (MYO_12480).
Step 3: Phenylpyruvate <=> L-Phenylalanine. L-Phenylalanine + 2-Oxoglutarate <=> Phenylpyruvate + L-Glutamate (R00694, EC 2.6.1.1, 2.6.1.9). Catalysed by aspartate aminotransferase: aspC (MYO_123210); histidinol-phosphate aminotransferase: hisC.

## GABA (gamma-Aminobutyrate) shunt (module M00027, partly present)
Step 1: L-Glutamate <=> 4-Aminobutanoate. L-Glutamate <=> 4-Aminobutanoate + CO2 (R00261, EC 4.1.1.15). Catalysed by glutamate decarboxylase: gad.
Step 2: 4-Aminobutanoate <=> Succinate semialdehyde. Reaction R01648 or R10178. No gene is listed for this step.
Step 3: Succinate semialdehyde <=> Succinate. Succinate semialdehyde + NAD+ + H2O <=> Succinate + NADH + H+ (R00713, EC 1.2.1.16). Catalysed by succinate-semialdehyde dehydrogenase / glutarate-semialdehyde dehydrogenase: gabD (MYO_121460). Alternatively: Succinate semialdehyde + NADP+ + H2O <=> Succinate + NADPH + H+ (R00714, EC 1.2.1.16, 1.2.1.79). Catalysed by succinate-semialdehyde dehydrogenase / glutarate-semialdehyde dehydrogenase: gabD.

## Methionine degradation (module M00035, partly present)
Step 1: L-Methionine <=> S-Adenosyl-L-methionine. Orthophosphate + Diphosphate + S-Adenosyl-L-methionine <=> ATP + L-Methionine + H2O (R00177, EC 2.5.1.6). Catalysed by S-adenosylmethionine synthetase: metX (MYO_13140).
Step 2: S-Adenosyl-L-methionine <=> S-Adenosyl-L-homocysteine. S-Adenosyl-L-methionine + DNA cytosine <=> S-Adenosyl-L-homocysteine + 5-Methylcytosine in DNA (R04858, EC 2.1.1.37). Catalysed by DNA (cytosine-5)-methyltransferase 1: MYO_122720.
Step 3: S-Adenosyl-L-homocysteine <=> L-Homocysteine. S-Adenosyl-L-homocysteine + H2O <=> Adenosine + L-Homocysteine (R00192, EC 3.13.2.1). Catalysed by adenosylhomocysteinase: ahcY (MYO_115170).
Step 4: L-Serine + L-Homocysteine <=> L-Cystathionine. Reaction R01290. No gene is listed for this step.

## C1-unit interconversion, prokaryotes (module M00140, partly present)
Step 1: Tetrahydrofolate <=> 5,10-Methylenetetrahydrofolate. 5,10-Methylenetetrahydrofolate + Glycine + H2O <=> Tetrahydrofolate + L-Serine (R00945, EC 2.1.2.1). Catalysed by glycine hydroxymethyltransferase: gylA (MYO_15540).
Step 2: 5,10-Methylenetetrahydrofolate <=> 5,10-Methenyltetrahydrofolate. 5,10-Methylenetetrahydrofolate + NADP+ <=> 5,10-Methenyltetrahydrofolate + NADPH (R01220, EC 1.5.1.5). Catalysed by methylenetetrahydrofolate dehydrogenase (NADP+) / methenyltetrahydrofolate cyclohydrolase: folD (MYO_121950).
Step 3: 5,10-Methenyltetrahydrofolate <=> 10-Formyltetrahydrofolate. 5,10-Methenyltetrahydrofolate + H2O <=> 10-Formyltetrahydrofolate + H+ (R01655, EC 3.5.4.9). Catalysed by methylenetetrahydrofolate dehydrogenase (NADP+) / methenyltetrahydrofolate cyclohydrolase: folD.
Step 4: 10-Formyltetrahydrofolate <=> Tetrahydrofolate. Reaction R00943. No gene is listed for this step.

## Isoleucine biosynthesis, pyruvate => 2-oxobutanoate (module M00535, partly present)
Step 1: Pyruvate <=> (R)-2-Methylmalate. Reaction R07399. No gene is listed for this step.
Step 2: (R)-2-Methylmalate <=> 2-Methylmaleate. (R)-2-Methylmalate <=> 2-Methylmaleate + H2O (R03896, EC 4.2.1.35). Catalysed by 3-isopropylmalate/(R)-2-methylmalate dehydratase large subunit: leuC; 3-isopropylmalate/(R)-2-methylmalate dehydratase small subunit: leuD.
Step 3: 2-Methylmaleate <=> D-erythro-3-Methylmalate. 2-Methylmaleate + H2O <=> D-erythro-3-Methylmalate (R03898, EC 4.2.1.35). Catalysed by 3-isopropylmalate/(R)-2-methylmalate dehydratase large subunit: leuC; 3-isopropylmalate/(R)-2-methylmalate dehydratase small subunit: leuD.
Step 4: D-erythro-3-Methylmalate <=> 2-Oxobutanoate. 2-Oxobutanoate + CO2 + NADH + H+ <=> D-erythro-3-Methylmalate + NAD+ (R00994, EC 1.1.1.85). Catalysed by 3-isopropylmalate dehydrogenase: leuB.

## Guanine ribonucleotide degradation, GMP => Urate (module M00959, partly present)
Step 1: GMP <=> Guanosine. GMP + H2O <=> Guanosine + Orthophosphate (R01227, EC 3.1.3.5). Catalysed by 5'/3'-nucleotidase: MYO_131580, MYO_19130; 5'-nucleotidase / UDP-sugar diphosphatase: MYO_127360.
Step 2: Guanosine <=> Guanine. Guanosine + Orthophosphate <=> Guanine + alpha-D-Ribose 1-phosphate (R02147, EC 2.4.2.1). Catalysed by purine-nucleoside/S-methyl-5'-thioadenosine phosphorylase / adenosine deaminase: MYO_130450.
Step 3: Guanine <=> Xanthine. Guanine + H2O <=> Xanthine + Ammonia (R01676, EC 3.5.4.3). Catalysed by guanine deaminase: MYO_123610.
Step 4: Xanthine <=> Urate. Reaction R02103 or R02107. No gene is listed for this step.

## Thiamine biosynthesis, archaea, AIR (+ NAD+) => TMP/TPP (module M00896, partly present)
Step 1: Glycine + NAD+ <=> ADP-5-ethyl-4-methylthiazole-2-carboxylate. Reaction R12026. No gene is listed for this step.
Step 2: ADP-5-ethyl-4-methylthiazole-2-carboxylate <=> 2-(2-Carboxy-4-methylthiazol-5-yl)ethyl phosphate. Reaction R10711. No gene is listed for this step.
Step 3: New starting compound: Aminoimidazole ribotide <=> 4-Amino-2-methyl-5-(phosphooxymethyl)pyrimidine. Aminoimidazole ribotide + S-Adenosyl-L-methionine <=> 4-Amino-2-methyl-5-(phosphooxymethyl)pyrimidine + 5'-Deoxyadenosine + L-Methionine + Formate + CO (R03472, EC 4.1.99.17). Catalysed by phosphomethylpyrimidine synthase: thiC (MYO_127200).
Step 4: 4-Amino-2-methyl-5-(phosphooxymethyl)pyrimidine <=> 4-Amino-5-hydroxymethyl-2-methylpyrimidine diphosphate. Reaction R04509. No gene is listed for this step.
Step 5: 4-Amino-5-hydroxymethyl-2-methylpyrimidine diphosphate + 2-(2-Carboxy-4-methylthiazol-5-yl)ethyl phosphate <=> Thiamin monophosphate. 4-Amino-5-hydroxymethyl-2-methylpyrimidine diphosphate + 2-(2-Carboxy-4-methylthiazol-5-yl)ethyl phosphate <=> Thiamin monophosphate + Diphosphate + CO2 (R10712, EC 2.5.1.3). Catalysed by thiamine-phosphate pyrophosphorylase: thiE (MYO_14110).
Step 6: Thiamin monophosphate <=> Thiamin diphosphate. ATP + Thiamin monophosphate <=> ADP + Thiamin diphosphate (R00617, EC 2.7.4.16). Catalysed by thiamine-monophosphate kinase: MYO_12260.

## Polyamine biosynthesis, arginine => agmatine => putrescine => spermidine (module M00133, partly present)
Step 1: L-Arginine <=> Agmatine. L-Arginine <=> Agmatine + CO2 (R00566, EC 4.1.1.19). Catalysed by arginine decarboxylase: speA (MYO_130130), speA (MYO_190).
Step 2: Agmatine <=> Putrescine. Agmatine + H2O <=> Putrescine + Urea (R01157, EC 3.5.3.11). Catalysed by agmatinase: speB (MYO_17290).
Step 3: New starting compound: S-Adenosyl-L-methionine <=> S-Adenosylmethioninamine. Reaction R00178. No gene is listed for this step.
Step 4: S-Adenosylmethioninamine + Putrescine <=> Spermidine. Reaction R01920. No gene is listed for this step.

## Acylglycerol degradation (module M00098, partly present)
Step 1: Triacylglycerol <=> 1,2-Diacyl-sn-glycerol. Triacylglycerol + H2O <=> 1,2-Diacyl-sn-glycerol + Fatty acid (R02250, EC 3.1.1.3). Catalysed by triacylglycerol lipase: MYO_18340.
Step 2: 1,2-Diacyl-sn-glycerol <=> 1-Acylglycerol. 1,2-Diacyl-sn-glycerol + H2O <=> 1-Acylglycerol + Fatty acid (R02687, EC 3.1.1.3). Catalysed by triacylglycerol lipase: MYO_18340.
Step 3: 1-Acylglycerol <=> Glycerol. Reaction R01351. No gene is listed for this step.

## Triacylglycerol biosynthesis (module M00089, partly present)
Step 1: sn-Glycerol 3-phosphate <=> 1-Acyl-sn-glycerol 3-phosphate. Reaction R00851. No gene is listed for this step.
Step 2: 1-Acyl-sn-glycerol 3-phosphate <=> Phosphatidate. Phosphatidate + CoA <=> 1-Acyl-sn-glycerol 3-phosphate + Acyl-CoA (R02241, EC 2.3.1.51). Catalysed by 1-acyl-sn-glycerol-3-phosphate acyltransferase: MYO_120500.
Step 3: Phosphatidate <=> 1,2-Diacyl-sn-glycerol. Reaction R02239. No gene is listed for this step.
Step 4: 1,2-Diacyl-sn-glycerol <=> Triacylglycerol. Triacylglycerol + CoA <=> 1,2-Diacyl-sn-glycerol + Acyl-CoA (R02251, EC 2.3.1.20). Catalysed by diacylglycerol/phytol O-acyltransferase: MYO_114340.

## Glycogen degradation, glycogen => glucose-6P (module M00855, partly present)
Step 1: Starch <=> D-Glucose 1-phosphate. Starch + Orthophosphate <=> Amylose + D-Glucose 1-phosphate (R02111, EC 2.4.1.1). Catalysed by glycogen phosphorylase: glgP (MYO_110210), glgP (MYO_19840); 4-alpha-glucanotransferase: malQ (MYO_12240).
Step 2: D-Glucose 1-phosphate <=> D-Glucose 6-phosphate (R08639, EC 5.4.2.2). Catalysed by phosphoglucomutase: pgm (MYO_130890).

## CDP-Abe biosynthesis, Glc-1P => CDP-Abe (module M01030, partly present)
Step 1: D-Glucose 1-phosphate <=> CDP-glucose. CTP + D-Glucose 1-phosphate <=> Diphosphate + CDP-glucose (R00956, EC 2.7.7.33). Catalysed by glucose-1-phosphate cytidylyltransferase: rfbF (MYO_13290).
Step 2: CDP-glucose <=> CDP-4-dehydro-6-deoxy-D-glucose. CDP-glucose <=> CDP-4-dehydro-6-deoxy-D-glucose + H2O (R02426, EC 4.2.1.45). Catalysed by CDP-glucose 4,6-dehydratase: rfbG (MYO_13300).
Step 3: CDP-4-dehydro-6-deoxy-D-glucose <=> CDP-4-dehydro-3,6-dideoxy-D-glucose. Reaction R03391 or R03392. No gene is listed for this step.
Step 4: CDP-4-dehydro-3,6-dideoxy-D-glucose <=> CDP-abequose. Reaction R08711. No gene is listed for this step.

## UDP-Xyl/L-Ara biosynthesis, UDP-Glc => UDP-Xyl => UDP-L-Ala (module M00997, partly present)
Step 1: UDP-glucose <=> UDP-glucuronate. UDP-glucose + H2O + 2 NAD+ <=> UDP-glucuronate + 2 NADH + 2 H+ (R00286, EC 1.1.1.22). Catalysed by UDPglucose 6-dehydrogenase: MYO_12750.
Step 2: UDP-glucuronate <=> UDP-D-xylose. UDP-glucuronate <=> UDP-D-xylose + CO2 (R01384, EC 4.1.1.35). Catalysed by UDP-glucuronate decarboxylase: rfbB (MYO_115490).
Step 3: UDP-D-xylose <=> UDP-L-arabinose. Reaction R01473. No gene is listed for this step.

## Further reactions
3-Oxohexanoyl-CoA <=> Butanoyl-CoA + Acetyl-CoA. Acetyl-CoA + Butanoyl-CoA <=> CoA + 3-Oxohexanoyl-CoA (R01177, EC 2.3.1.9). Catalysed by acetyl-CoA C-acetyltransferase: thl (MYO_113180).
Acetoacetyl-CoA <=> Acetyl-CoA. 2 Acetyl-CoA <=> CoA + Acetoacetyl-CoA (R00238, EC 2.3.1.9). Catalysed by acetyl-CoA C-acetyltransferase: thl.
trans,trans-Farnesyl diphosphate <=> Presqualene diphosphate. 2 trans,trans-Farnesyl diphosphate <=> Diphosphate + Presqualene diphosphate (R00702, EC 2.5.1.21). Catalysed by farnesyl-diphosphate farnesyltransferase: MYO_128830.
Presqualene diphosphate <=> Squalene. Presqualene diphosphate + NADPH + H+ <=> Diphosphate + Squalene + NADP+ (R02872, EC 2.5.1.21). Catalysed by farnesyl-diphosphate farnesyltransferase: MYO_128830.
Pyruvate <=> Phosphoenolpyruvate. ATP + Pyruvate + H2O <=> AMP + Phosphoenolpyruvate + Orthophosphate (R00199, EC 2.7.9.2). Catalysed by pyruvate, water dikinase: ppsA (MYO_127310).
Acetoacetyl-CoA <=> (R)-3-Hydroxybutanoyl-CoA. (R)-3-Hydroxybutanoyl-CoA + NADP+ <=> Acetoacetyl-CoA + NADPH + H+ (R01977, EC 1.1.1.36). Catalysed by acetoacetyl-CoA reductase: fabG (MYO_113190).
2-Oxoglutarate <=> L-Glutamate. L-Glutamate + NADP+ + H2O <=> 2-Oxoglutarate + Ammonia + NADPH + H+ (R00248, EC 1.4.1.13, 1.4.1.4). Catalysed by glutamate dehydrogenase (NADP+): gdhA (MYO_128190); glutamate synthase (NADPH) small chain: gltD (MYO_12010).
5'-Methylthioadenosine <=> S-Methyl-5-thio-D-ribose 1-phosphate. 5'-Methylthioadenosine + Orthophosphate <=> Adenine + S-Methyl-5-thio-D-ribose 1-phosphate (R01402, EC 2.4.2.28). Catalysed by 5'-methylthioadenosine phosphorylase: MYO_120170; purine-nucleoside/S-methyl-5'-thioadenosine phosphorylase / adenosine deaminase: MYO_130450.
S-Methyl-5-thio-D-ribose 1-phosphate <=> S-Methyl-5-thio-D-ribulose 1-phosphate (R04420, EC 5.3.1.23). Catalysed by methylthioribose-1-phosphate isomerase: MYO_120490.
trans-Anhydromevalonate 5-phosphate <=> Isopentenyl phosphate. trans-Anhydromevalonate 5-phosphate <=> Isopentenyl phosphate + CO2 (R12895, EC 4.1.1.126). Catalysed by flavin prenyltransferase: ubiX (MYO_11820).
(5S,6S)-6-Amino-5-hydroxycyclohexa-1,3-diene-1-carboxylate <=> (1R,6S)-6-Amino-5-oxocyclohex-2-ene-1-carboxylate (R09707, EC 5.3.3.17). Catalysed by trans-2,3-dihydro-3-hydroxyanthranilate isomerase: MYO_15810.
Dolichyl phosphate D-mannose + [Protein]-L-serine <=> (Man)1 (Ser/Thr)1. Dolichyl phosphate D-mannose + [Protein]-L-serine <=> Dolichyl phosphate + G13027 (R07620, EC 2.4.1.109). Catalysed by dolichyl-phosphate-mannose-protein mannosyltransferase: MYO_14650.
5-Oxopentanoate <=> Glutarate. 5-Oxopentanoate + NAD+ + H2O <=> Glutarate + NADH + H+ (R02401, EC 1.2.1.20). Catalysed by succinate-semialdehyde dehydrogenase / glutarate-semialdehyde dehydrogenase: gabD.
(S)-2-Hydroxyglutarate <=> 2-Oxoglutarate. (S)-2-Hydroxyglutarate + Quinone <=> 2-Oxoglutarate + Hydroquinone (R12217, EC 1.1.5.13). Catalysed by (S)-2-hydroxyglutarate dehydrogenase: MYO_130280.
D-Glycerate <=> 2-Phospho-D-glycerate. D-Glycerate + ATP <=> 2-Phospho-D-glycerate + ADP (R08572, EC 2.7.1.165). Catalysed by glycerate 2-kinase: MYO_18800.
UDP-N-acetyl-alpha-D-glucosamine <=> UDP-3-O-(3-hydroxytetradecanoyl)-N-acetylglucosamine. (3R)-3-Hydroxytetradecanoyl-[acyl-carrier protein] + UDP-N-acetyl-alpha-D-glucosamine <=> Acyl-carrier protein + UDP-3-O-(3-hydroxytetradecanoyl)-N-acetylglucosamine (R04567, EC 2.3.1.129). Catalysed by UDP-N-acetylglucosamine acyltransferase: lpxA (MYO_124530).
UDP-3-O-(3-hydroxytetradecanoyl)-N-acetylglucosamine <=> UDP-3-O-(3-hydroxytetradecanoyl)-D-glucosamine. UDP-3-O-(3-hydroxytetradecanoyl)-N-acetylglucosamine + H2O <=> UDP-3-O-(3-hydroxytetradecanoyl)-D-glucosamine + Acetate (R04587, EC 3.5.1.108). Catalysed by UDP-3-O-[3-hydroxymyristoyl] N-acetylglucosamine deacetylase: lpxC (MYO_14360).
UDP-3-O-(3-hydroxytetradecanoyl)-D-glucosamine <=> UDP-2,3-bis(3-hydroxytetradecanoyl)glucosamine. UDP-3-O-(3-hydroxytetradecanoyl)-D-glucosamine + (3R)-3-Hydroxytetradecanoyl-[acyl-carrier protein] <=> UDP-2,3-bis(3-hydroxytetradecanoyl)glucosamine + Acyl-carrier protein (R04550, EC 2.3.1.191). Catalysed by UDP-3-O-[3-hydroxymyristoyl] glucosamine N-acyltransferase: lpxD (MYO_121760).
UDP-2,3-bis(3-hydroxytetradecanoyl)glucosamine + Lipid X <=> Lipid A disaccharide. UDP-2,3-bis(3-hydroxytetradecanoyl)glucosamine + Lipid X <=> UDP + Lipid A disaccharide (R04606, EC 2.4.1.182). Catalysed by lipid-A-disaccharide synthase: lpxB (MYO_122550).
D-Ribulose 1,5-bisphosphate <=> 2-Phosphoglycolate + 3-Phospho-D-glycerate. D-Ribulose 1,5-bisphosphate + Oxygen <=> 3-Phospho-D-glycerate + 2-Phosphoglycolate (R03140, EC 4.1.1.39). Catalysed by ribulose-bisphosphate carboxylase large chain: rbcL; ribulose-bisphosphate carboxylase small chain: rbcS.
2-Phosphoglycolate <=> Glycolate. 2-Phosphoglycolate + H2O <=> Glycolate + Orthophosphate (R01334, EC 3.1.3.18). Catalysed by phosphoglycolate phosphatase: MYO_131450, MYO_14900, cbbZp (MYO_19990).
Glycolate + Oxygen <=> Glyoxylate + Hydrogen peroxide (R00475, EC 1.1.3.15). Catalysed by glycolate dehydrogenase FAD-linked subunit: glcD (MYO_123160); glycolate dehydrogenase FAD-binding subunit: glcE (MYO_12830); glycolate dehydrogenase iron-sulfur subunit: glcF (MYO_15750).
1-Deoxy-D-xylulose 5-phosphate + Iminoglycine + Thiocarboxy-[sulfur-carrier protein] <=> 2-[(2R,5Z)-2-Carboxy-4-methylthiazol-5(2H)-ylidene]ethyl phosphate. 1-Deoxy-D-xylulose 5-phosphate + Iminoglycine + Thiocarboxy-[sulfur-carrier protein] <=> 2-[(2R,5Z)-2-Carboxy-4-methylthiazol-5(2H)-ylidene]ethyl phosphate + Sulfur-carrier protein + 2 H2O (R10247, EC 2.8.1.10). Catalysed by thiazole synthase: thiG (MYO_124130).
Chorismate <=> 4-Hydroxybenzoate. 4-Hydroxybenzoate + Pyruvate <=> Chorismate (R01302, EC 4.1.3.40). Catalysed by chorismate lyase: ycf21 (MYO_17820).
4-Hydroxybenzoate + all-trans-Polyprenyl diphosphate <=> 4-Hydroxy-3-polyprenylbenzoate. all-trans-Polyprenyl diphosphate + 4-Hydroxybenzoate <=> 4-Hydroxy-3-polyprenylbenzoate + Diphosphate (R05000, EC 2.5.1.39). Catalysed by 4-hydroxybenzoate polyprenyltransferase: ubiA (MYO_129150).
4-Hydroxy-3-polyprenylbenzoate <=> 2-Polyprenylphenol. 2-Polyprenylphenol + CO2 <=> 4-Hydroxy-3-polyprenylbenzoate (R04985, EC 4.1.1.98). Catalysed by 4-hydroxy-3-polyprenylbenzoate decarboxylase: MYO_13040; flavin prenyltransferase: ubiX.
2-Polyprenyl-6-methoxyphenol <=> 2-Methoxy-6-all-trans-polyprenyl-1,4-benzoquinol. 2-Polyprenyl-6-methoxyphenol + Oxygen <=> 2-Methoxy-6-all-trans-polyprenyl-1,4-benzoquinol + H2O (R12658, EC 1.14.13.-). Catalysed by 2-octaprenyl-6-methoxyphenol hydroxylase: ubiH (MYO_12760).
D-Glucuronate <=> L-Gulonate. L-Gulonate + NADP+ <=> D-Glucuronate + NADPH + H+ (R01481, EC 1.1.1.2). Catalysed by alcohol dehydrogenase (NADP+): MYO_118450.
N-Succinyl-2-L-amino-6-oxoheptanedioate <=> N-Succinyl-LL-2,6-diaminoheptanedioate. N-Succinyl-LL-2,6-diaminoheptanedioate + 2-Oxoglutarate <=> N-Succinyl-2-L-amino-6-oxoheptanedioate + L-Glutamate (R04475, EC 2.6.1.17). Catalysed by acetylornithine/N-succinyldiaminopimelate aminotransferase: argD.
L-Homocysteine <=> L-Methionine. 5-Methyltetrahydrofolate + L-Homocysteine <=> Tetrahydrofolate + L-Methionine (R00946, EC 2.1.1.13). Catalysed by 5-methyltetrahydrofolate--homocysteine methyltransferase: metH (MYO_125000).
Coproporphyrin III <=> Fe-coproporphyrin III. Fe-coproporphyrin III + 2 H+ <=> Coproporphyrin III + Fe2+ (R11329, EC 4.99.1.9). Catalysed by protoporphyrin/coproporphyrin ferrochelatase: hemH.
L-Formylkynurenine <=> L-Kynurenine. L-Formylkynurenine + H2O <=> Formate + L-Kynurenine (R01959, EC 3.5.1.9). Catalysed by arylformamidase: MYO_114960.
L-Leucine <=> 4-Methyl-2-oxopentanoate. L-Leucine + 2-Oxoglutarate <=> 4-Methyl-2-oxopentanoate + L-Glutamate (R01090, EC 2.6.1.42). Catalysed by branched-chain amino acid aminotransferase: ilvE.
Oxaloacetate <=> L-Aspartate. L-Aspartate + 2-Oxoglutarate <=> Oxaloacetate + L-Glutamate (R00355, EC 2.6.1.1). Catalysed by aspartate aminotransferase: aspC.
Anthraniloyl-CoA <=> 2-Methylquinolin-4-ol. Anthraniloyl-CoA + 2 Malonyl-CoA <=> 2-Methylquinolin-4-ol + 3 CO2 + 3 CoA (R12049, EC 2.3.1.-). Catalysed by acyl carrier protein: acp (MYO_17430).
Indoleglycerol phosphate <=> Indole. Indoleglycerol phosphate <=> Indole + D-Glyceraldehyde 3-phosphate (R02340, EC 4.2.1.20). Catalysed by tryptophan synthase alpha chain: trpA; tryptophan synthase beta chain: trpB.
Nitric oxide <=> Nitrous oxide. 2 Nitric oxide + 2 Ferrocytochrome c + 2 H+ <=> Nitrous oxide + 2 Ferricytochrome c + H2O (R00294, EC 1.7.2.5). Catalysed by nitric oxide reductase subunit B: norB (MYO_131250).
Acetate <=> Acetyl-CoA. ATP + Acetate + CoA <=> AMP + Diphosphate + Acetyl-CoA (R00235, EC 6.2.1.1). Catalysed by acetyl-CoA synthetase: acs (MYO_125610).
5,10-Methylenetetrahydrofolate <=> 5-Methyltetrahydrofolate. 5-Methyltetrahydrofolate + NAD+ <=> 5,10-Methylenetetrahydrofolate + NADH + H+ (R07168, EC 1.5.1.54). Catalysed by methylenetetrahydrofolate reductase (NADH): MYO_111570.
3-Amino-2-oxopropyl phosphate <=> Pyridoxine phosphate. 3-Amino-2-oxopropyl phosphate + 1-Deoxy-D-xylulose 5-phosphate <=> Pyridoxine phosphate + Orthophosphate + 2 H2O (R05838, EC 2.6.99.2). Catalysed by pyridoxine 5-phosphate synthase: pdxJ (MYO_12150).
Pyridoxine phosphate <=> Pyridoxal phosphate. Pyridoxine phosphate + Oxygen <=> Hydrogen peroxide + Pyridoxal phosphate (R00278, EC 1.4.3.5). Catalysed by pyridoxamine 5'-phosphate oxidase: pdxH (MYO_117460).
2-Dehydro-3-deoxy-6-phospho-D-gluconate <=> D-Glyceraldehyde 3-phosphate + Pyruvate (R05605, EC 4.1.2.14). Catalysed by 2-dehydro-3-deoxyphosphogluconate aldolase / (4S)-4-hydroxy-2-oxoglutarate aldolase: eda (MYO_126950).
Thiamin monophosphate <=> Thiamine. Thiamin monophosphate + H2O <=> Thiamine + Orthophosphate (R02135, EC 3.1.3.100). Catalysed by ribosome biogenesis GTPase / thiamine phosphate phosphatase: MYO_129230.
2-trans,6-trans-Farnesal <=> Farnesoic acid. 2-trans,6-trans-Farnesal + NAD+ + H2O <=> Farnesoic acid + NADH + H+ (R08146, EC 1.2.1.3). Catalysed by aldehyde dehydrogenase (NAD+): MYO_126270.
5-Amino-6-(1-D-ribitylamino)uracil <=> 5-Amino-5-(4-hydroxybenzyl)-6-(D-ribitylimino)-5,6-dihydrouracil. 5-Amino-6-(1-D-ribitylamino)uracil + L-Tyrosine + S-Adenosyl-L-methionine <=> 5-Amino-5-(4-hydroxybenzyl)-6-(D-ribitylimino)-5,6-dihydrouracil + Iminoglycine + L-Methionine + 5'-Deoxyadenosine (R12161, EC 2.5.1.147). Catalysed by 5-amino-6-(D-ribitylamino)uracil---L-tyrosine 4-hydroxyphenyl transferase: MYO_12520.
5-Amino-5-(4-hydroxybenzyl)-6-(D-ribitylimino)-5,6-dihydrouracil <=> 7,8-Didemethyl-8-hydroxy-5-deazariboflavin. 5-Amino-5-(4-hydroxybenzyl)-6-(D-ribitylimino)-5,6-dihydrouracil + S-Adenosyl-L-methionine <=> 7,8-Didemethyl-8-hydroxy-5-deazariboflavin + Ammonia + L-Methionine + 5'-Deoxyadenosine (R12162, EC 4.3.1.32). Catalysed by 7,8-didemethyl-8-hydroxy-5-deazariboflavin synthase: MYO_16490.
7,8-Diaminononanoate <=> Dethiobiotin. ATP + 7,8-Diaminononanoate + CO2 <=> ADP + Orthophosphate + Dethiobiotin (R03182, EC 6.3.3.3). Catalysed by dethiobiotin synthetase: MYO_126680.
Starch <=> Maltodextrin. Starch + n H2O <=> (n+1) Maltodextrin (R11261, EC 3.2.1.68). Catalysed by isoamylase: glgX (MYO_110870), glgX (MYO_11200).
L-Threonine <=> 2-Oxobutanoate. L-Threonine <=> 2-Oxobutanoate + Ammonia (R00996, EC 4.3.1.19). Catalysed by threonine dehydratase: ilvA (MYO_18370).
7,8-Dihydroneopterin 3'-triphosphate <=> 6-Pyruvoyltetrahydropterin. 7,8-Dihydroneopterin 3'-triphosphate <=> 6-Pyruvoyltetrahydropterin + Triphosphate (R04286, EC 4.2.3.12). Catalysed by 6-pyruvoyltetrahydropterin/6-carboxytetrahydropterin synthase: MYO_126130.
(2R)-O-Phospho-3-sulfolactate <=> (2R)-3-Sulfolactate. (2R)-O-Phospho-3-sulfolactate + H2O <=> (2R)-3-Sulfolactate + Orthophosphate (R05789, EC 3.1.3.71). Catalysed by 2-phosphosulfolactate phosphatase: MYO_113440.
(2R)-3-Sulfolactate <=> 3-Sulfopyruvate. (2R)-3-Sulfolactate + NAD+ <=> 3-Sulfopyruvate + NADH + H+ (R07136, EC 1.1.1.37). Catalysed by malate dehydrogenase: citH.
Sedoheptulose 7-phosphate <=> D-glycero-beta-D-manno-Heptose 7-phosphate (R05645, EC 5.3.1.28). Catalysed by D-sedoheptulose 7-phosphate isomerase: gmhA.
D-glycero-beta-D-manno-Heptose 1,7-bisphosphate <=> D-glycero-beta-D-manno-Heptose 1-phosphate. D-glycero-beta-D-manno-Heptose 1,7-bisphosphate + H2O <=> D-glycero-beta-D-manno-Heptose 1-phosphate + Orthophosphate (R05647, EC 3.1.3.82). Catalysed by D-glycero-D-manno-heptose 1,7-bisphosphate phosphatase: hisB.
L-Tyrosine <=> 3-(4-Hydroxyphenyl)pyruvate. L-Tyrosine + 2-Oxoglutarate <=> 3-(4-Hydroxyphenyl)pyruvate + L-Glutamate (R00734, EC 2.6.1.1, 2.6.1.9). Catalysed by aspartate aminotransferase: aspC; histidinol-phosphate aminotransferase: hisC.
3-(4-Hydroxyphenyl)pyruvate <=> Homogentisate. 3-(4-Hydroxyphenyl)pyruvate + Oxygen <=> Homogentisate + CO2 (R02521, EC 1.13.11.27). Catalysed by 4-hydroxyphenylpyruvate dioxygenase: ppd (MYO_126260).
L-Serine <=> Pyruvate. L-Serine <=> Pyruvate + Ammonia (R00220, EC 4.3.1.19). Catalysed by threonine dehydratase: ilvA.
3-Aminopropanal <=> beta-Alanine. 3-Aminopropanal + NAD+ + H2O <=> beta-Alanine + NADH + H+ (R00904, EC 1.2.1.3). Catalysed by aldehyde dehydrogenase (NAD+): MYO_126270.
L-Histidine <=> Hercynine. L-Histidine + 3 S-Adenosyl-L-methionine + H+ <=> Hercynine + 3 S-Adenosyl-L-homocysteine (R01169, EC 2.1.1.44). Catalysed by L-histidine Nalpha-methyltransferase: MYO_112460.
Decaprenol phosphate + UDP-N-acetyl-D-glucosamine <=> GlcNAc-pyrophosphoryldecaprenol. UDP-N-acetyl-D-glucosamine + Decaprenol phosphate <=> UMP + GlcNAc-pyrophosphoryldecaprenol (R12075, EC 2.7.8.35). Catalysed by UDP-GlcNAc:undecaprenyl-phosphate/decaprenyl-phosphate GlcNAc-1-phosphate transferase: lim (MYO_13950).
1D-myo-Inositol 3-phosphate <=> myo-Inositol. 1D-myo-Inositol 3-phosphate + H2O <=> myo-Inositol + Orthophosphate (R01187, EC 3.1.3.25). Catalysed by myo-inositol-1(or 4)-monophosphatase: suhB (MYO_116880), MYO_129730.
N4-Acetylaminobutanal <=> 4-Acetamidobutanoate. N4-Acetylaminobutanal + NAD+ + H2O <=> 4-Acetamidobutanoate + NADH + H+ (R05050, EC 1.2.1.3). Catalysed by aldehyde dehydrogenase (NAD+): MYO_126270.
UDP-alpha-D-galactose <=> UDP-glucose. UDP-glucose <=> UDP-alpha-D-galactose (R00291, EC 5.1.3.2). Catalysed by UDP-glucose 4-epimerase: galE (MYO_113870), galE (MYO_13470).
2,5-Dioxopentanoate <=> 2-Oxoglutarate. 2,5-Dioxopentanoate + NADP+ + H2O <=> 2-Oxoglutarate + NADPH + H+ (R00264, EC 1.2.1.3). Catalysed by aldehyde dehydrogenase (NAD+): MYO_126270.
(S)-1-Pyrroline-5-carboxylate <=> L-Proline. L-Proline + NAD+ <=> (S)-1-Pyrroline-5-carboxylate + NADH + H+ (R01248, EC 1.5.1.2). Catalysed by pyrroline-5-carboxylate reductase: proC.
4-Amino-5-hydroxymethyl-2-methylpyrimidine diphosphate + 4-Methyl-5-(2-phosphooxyethyl)thiazole <=> Thiamin monophosphate. 4-Amino-5-hydroxymethyl-2-methylpyrimidine diphosphate + 4-Methyl-5-(2-phosphooxyethyl)thiazole <=> Diphosphate + Thiamin monophosphate (R03223, EC 2.5.1.3). Catalysed by thiamine-phosphate pyrophosphorylase: thiE.
1,6-Anhydro-N-acetyl-beta-muramate <=> N-Acetylmuramic acid 6-phosphate. ATP + 1,6-Anhydro-N-acetyl-beta-muramate + H2O <=> ADP + N-Acetylmuramic acid 6-phosphate (R12755, EC 2.7.1.170). Catalysed by anhydro-N-acetylmuramic acid kinase: MYO_131550.
3-Phospho-D-glycerate <=> 3-Phosphonooxypyruvate. 3-Phospho-D-glycerate + NAD+ <=> 3-Phosphonooxypyruvate + NADH + H+ (R01513, EC 1.1.1.95). Catalysed by D-3-phosphoglycerate dehydrogenase / 2-oxoglutarate reductase: serA (MYO_113140).
L-Arogenate <=> L-Tyrosine. L-Arogenate + NADP+ <=> L-Tyrosine + CO2 + NADPH + H+ (R00733, EC 1.3.1.78). Catalysed by arogenate dehydrogenase (NADP+): tyrA (MYO_114060).
alpha-D-Glucose 6-phosphate <=> D-Glucose 1-phosphate. D-Glucose 1-phosphate <=> alpha-D-Glucose 6-phosphate (R00959, EC 5.4.2.2). Catalysed by phosphoglucomutase: pgm.
Phosphatidate <=> CDP-diacylglycerol. CTP + Phosphatidate <=> Diphosphate + CDP-diacylglycerol (R01799, EC 2.7.7.41). Catalysed by phosphatidate cytidylyltransferase: cdsA (MYO_110230).
L-Arogenate <=> L-Phenylalanine. L-Arogenate <=> L-Phenylalanine + H2O + CO2 (R00691, EC 4.2.1.51). Catalysed by prephenate dehydratase: pheA.
gamma-L-Glutamyl-L-cysteine <=> Glutathione. ATP + gamma-L-Glutamyl-L-cysteine + Glycine <=> ADP + Orthophosphate + Glutathione (R00497, EC 6.3.2.3). Catalysed by glutathione synthase: gshB (MYO_19660).
2-Methyl-6-solanyl-1,4-benzoquinol <=> Plastoquinol-9. S-Adenosyl-L-methionine + 2-Methyl-6-solanyl-1,4-benzoquinol <=> S-Adenosyl-L-homocysteine + Plastoquinol-9 (R10709, EC 2.1.1.295). Catalysed by MPBQ/MSBQ methyltransferase: MYO_119320.
GDP-4-dehydro-6-deoxy-D-mannose <=> GDP-L-fucose. GDP-L-fucose + NADP+ <=> GDP-4-dehydro-6-deoxy-D-mannose + NADPH + H+ (R05692, EC 1.1.1.271). Catalysed by GDP-L-fucose synthase: MYO_160.
UDP-N-acetyl-alpha-D-glucosamine <=> UDP-N-acetyl-D-mannosamine (R00420, EC 5.1.3.14). Catalysed by UDP-N-acetylglucosamine 2-epimerase (non-hydrolysing): MYO_126890.
Hexadecanoic acid <=> Palmitoyl-CoA. ATP + Hexadecanoic acid + CoA <=> AMP + Palmitoyl-CoA + Diphosphate (R01280, EC 6.2.1.3). Catalysed by long-chain-fatty-acid---CoA ligase: MYO_14540.
Ubiquinone + NADH + H+ => Ubiquinol + NAD+. Ubiquinone + NADH + H+ + 4 H+ <=> Ubiquinol + NAD+ + 4 H+ (R11945, EC 7.1.1.2). Catalysed by NAD(P)H-quinone oxidoreductase subunit 1: ndhA (MYO_129500); NAD(P)H-quinone oxidoreductase subunit 2: ndhB (MYO_11440); NAD(P)H-quinone oxidoreductase subunit 3: ndhC (MYO_117260); NAD(P)H-quinone oxidoreductase subunit 4: ndhD (MYO_120940), ndhD2 (MYO_12640), ndhD (MYO_128710), ndhD3 (MYO_18660); NAD(P)H-quinone oxidoreductase subunit 4L: ndhE (MYO_129470); NAD(P)H-quinone oxidoreductase subunit 5: ndhF (MYO_125930), ndhF (MYO_128720), ndhF (MYO_18670); NAD(P)H-quinone oxidoreductase subunit 6: ndhG (MYO_129480); NAD(P)H-quinone oxidoreductase subunit H: ndhH (MYO_113750); NAD(P)H-quinone oxidoreductase subunit I: ndhI (MYO_129490); NAD(P)H-quinone oxidoreductase subunit J: ndhJ (MYO_117280); NAD(P)H-quinone oxidoreductase subunit K: ndhK (MYO_117270), ndhK2 (MYO_5320); NAD(P)H-quinone oxidoreductase subunit L: ndhL (MYO_115610); NAD(P)H-quinone oxidoreductase subunit M: MYO_118750; NAD(P)H-quinone oxidoreductase subunit N: MYO_115840; bidirectional [NiFe] hydrogenase diaphorase subunit: MYO_115360; bidirectional [NiFe] hydrogenase diaphorase subunit: hoxF (MYO_115350); bidirectional [NiFe] hydrogenase diaphorase subunit: hoxU (MYO_115330).
D-Ribose 5-phosphate <=> 5-Phospho-alpha-D-ribose 1-diphosphate. ATP + D-Ribose 5-phosphate <=> AMP + 5-Phospho-alpha-D-ribose 1-diphosphate (R01049, EC 2.7.6.1). Catalysed by ribose-phosphate pyrophosphokinase: prsA (MYO_126670).
Plastoquinol + Oxidized plastocyanin => Plastoquinone + Reduced plastocyanin. Plastoquinol + 2 Oxidized plastocyanin + 2 H+ <=> Plastoquinone + 2 Reduced plastocyanin + 4 H+ (R03817, EC 7.1.1.6). Catalysed by cytochrome b6-f complex iron-sulfur subunit: petC (MYO_110630), petC (MYO_117060), petC (MYO_131630).
Plastoquinone + H2O => Plastoquinol + Oxygen. 2 H2O + 2 Plastoquinone + 4 hn <=> Oxygen + 2 Plastoquinol (R09503, EC 1.10.3.9). Catalysed by photosystem II P680 reaction center D1 protein: psbA3 (MYO_116700), psbA1 (MYO_131590), psbA2 (MYO_180); photosystem II P680 reaction center D2 protein: psbD (MYO_112350), psbD2 (MYO_129160).
Reduced plastocyanin + Oxidized ferredoxin => Oxidized plastocyanin + Reduced ferredoxin. Reduced plastocyanin + Oxidized ferredoxin + hn <=> Oxidized plastocyanin + Reduced ferredoxin (R09542, EC 1.97.1.12). Catalysed by photosystem I P700 chlorophyll a apoprotein A1: psaA (MYO_18690); photosystem I P700 chlorophyll a apoprotein A2: psaB (MYO_18700); photosystem I iron-sulfur center: psaC (MYO_120930).
2-Oxoadipate <=> Glutaryl-CoA. 2-Oxoadipate + CoA + NAD+ <=> Glutaryl-CoA + CO2 + NADH + H+ (R01933, EC 1.2.1.-). Catalysed by dihydrolipoyl dehydrogenase: phdD.
Malonyl-[acyl-carrier protein] + Hexadecanoyl-[acp] <=> 3-Oxostearoyl-[acp]. Hexadecanoyl-[acp] + Malonyl-[acyl-carrier protein] <=> 3-Oxostearoyl-[acp] + Acyl-carrier protein + CO2 (R07762, EC 2.3.1.179). Catalysed by 3-oxoacyl-[acyl-carrier-protein] synthase II: fabF.
3-Oxostearoyl-[acp] <=> (3R)-3-Hydroxyoctadecanoyl-[acyl-carrier protein]. 3-Oxostearoyl-[acp] + NADPH + H+ <=> (3R)-3-Hydroxyoctadecanoyl-[acyl-carrier protein] + NADP+ (R07763, EC 1.1.1.100). Catalysed by 3-oxoacyl-[acyl-carrier protein] reductase: fabG, MYO_2800.
(3R)-3-Hydroxyoctadecanoyl-[acyl-carrier protein] <=> (2E)-Octadecenoyl-[acp]. (3R)-3-Hydroxyoctadecanoyl-[acyl-carrier protein] <=> (2E)-Octadecenoyl-[acp] + H2O (R07764, EC 2.3.1.-, 4.2.1.-). Catalysed by 3-hydroxyacyl-[acyl-carrier-protein] dehydratase: fabZ.
